# Cardiolipin Biosynthesis CL(14:0/22:5(7Z,10Z,13Z,16Z,19Z)/14:0/18:0) (SMP0221139)

Organism: Homo sapiens
Category: Metabolite Pathway / Metabolic

## Summary
Cardiolipin (CL) is an important component of the inner mitochondrial membrane where it constitutes about 20% of the total lipid composition. It is essential for the optimal function of numerous enzymes that are involved in mitochondrial energy metabolism (Wikipedia). Cardiolipin biosynthesis occurs mainly in the mitochondria, but there also exists an alternative synthesis route for CDP-diacylglycerol that takes place in the endoplasmic reticulum. This second route may supplement this pathway. All membrane-localized enzymes are coloured dark green in the image. First, dihydroxyacetone phosphate (or glycerone phosphate) from glycolysis is used by the cytosolic enzyme glycerol-3-phosphate dehydrogenase [NAD(+)] to synthesize sn-glycerol 3-phosphate. Second, the mitochondrial outer membrane enzyme glycerol-3-phosphate acyltransferase esterifies an acyl-group to the sn-1 position of sn-glycerol 3-phosphate to form 1-acyl-sn-glycerol 3-phosphate (lysophosphatidic acid or LPA). Third, the enzyme 1-acyl-sn-glycerol-3-phosphate acyltransferase converts LPA into phosphatidic acid (PA or 1,2-diacyl-sn-glycerol 3-phosphate) by esterifying an acyl-group to the sn-2 position of the glycerol backbone. PA is then transferred to the inner mitochondrial membrane to continue cardiolipin synthesis. Fourth, magnesium-dependent phosphatidate cytidylyltransferase catalyzes the conversion of PA into CDP-diacylglycerol. Fifth, CDP-diacylglycerol--glycerol-3-phosphate 3-phosphatidyltransferase synthesizes phosphatidylglycerophosphate (PGP). Sixth, phosphatidylglycerophosphatase and protein-tyrosine phosphatase dephosphorylates PGP to form phosphatidylglycerol (PG). Last, cardiolipin synthase catalyzes the synthesis of cardiolipin by transferring a phosphatidyl group from a second CDP-diacylglycerol to PG. It requires a divalent metal cation cofactor.

## Reactions among these elements
1. Dihydroxyacetone phosphate + NADH => Glycerol 3-phosphate + NAD; catalyst: Glycerol-3-phosphate dehydrogenase [NAD(+)], cytoplasmic (GPD1)
2. CDP-DG(14:0/18:1(9Z)) + Glycerol 3-phosphate => PGP(14:0/18:1(9Z)) + Cytidine monophosphate; catalyst: CDP-diacylglycerol--glycerol-3-phosphate 3-phosphatidyltransferase, mitochondrial
3. Tetradecanoyl-CoA  + Glycerol 3-phosphate => Coenzyme A + LysoPA(14:0/0:0); catalyst: Glycerol-3-phosphate acyltransferase (GPAM), glycerol-3-phosphate acyltransferase
4. LysoPA(14:0/0:0) + Oleoyl-CoA => Coenzyme A + PA(14:0/18:1(9Z)); catalyst: 1-Acyl-sn-glycerol-3-phosphate acyltransferase epsilon

## Proteins
Glycerol-3-phosphate dehydrogenase [NAD(+)], cytoplasmic (GPD1, P21695); 1-Acyl-sn-glycerol-3-phosphate acyltransferase epsilon (AGPAT5, Q9NUQ2); Phosphatidate cytidylyltransferase 2 (CDS2, O95674); CDP-diacylglycerol--glycerol-3-phosphate 3-phosphatidyltransferase, mitochondrial (PGS1, Q32NB8); Phosphatidylglycerophosphatase and protein-tyrosine phosphatase 1 (PTPMT1, Q8WUK0); Cardiolipin synthase (CRLS1, Q9UJA2); Glycerol-3-phosphate acyltransferase

## Genes in the diagram
GPAM

## Metabolites
CDP-DG(14:0/18:1(9Z)); Coenzyme A; Cytidine monophosphate; Cytidine triphosphate; Dihydroxyacetone phosphate; Glycerol 3-phosphate; Hydrogen Ion; LysoPA(14:0/0:0); NAD; NADH; Oleoyl-CoA; PA(14:0/18:1(9Z)); PG(16:0/16:0); PGP(14:0/18:1(9Z)); Phosphate; Pyrophosphate; Tetradecanoyl-CoA ; Water

## References
PMID 16678169, PMID 21173190, PMID 22409430, PMID 18238778, PMID 16460752, PMID 24549054, PMID 7772607, PMID 14702039, PMID 17974005